One subsystem of Lactobacillus salivarius strain BCRC 12574 (Tjmoutinho/Lactobacillus), a genome-scale metabolic model of Ligilactobacillus salivarius: 10 reactions and 6 genes.
The model file names no subsystems; reactions are grouped by the subsystem or pathway that their identifiers have in BiGG, VMH, KEGG or MetaCyc, so a group may be only a fragment of its pathway.

1. 5,10-methylenetetrahydrofolate:NADP+ oxidoreductase, EC 1.5.1.5
   NADP + 5-10-Methylenetetrahydrofolate <-> NADPH + 5-10-Methenyltetrahydrofolate  (cytosol)
   Genes: 1624__SBML_DOTpSBML_DOT__peg_._201 and 1624__SBML_DOTpSBML_DOT__peg_._201

2. 5,10-Methenyltetrahydrofolate 5-hydrolase(decyclizing), EC 3.5.4.9
   H2O + 5-10-Methenyltetrahydrofolate <-> H+ + 10-Formyltetrahydrofolate  (cytosol)
   Genes: 1624__SBML_DOTpSBML_DOT__peg_._1576 or (1624__SBML_DOTpSBML_DOT__peg_._201 and 1624__SBML_DOTpSBML_DOT__peg_._201)

3. Formate:tetrahydrofolate ligase (ADP-forming), EC 6.3.4.3
   ATP + Formate + Tetrahydrofolate <-> ADP + Phosphate + 10-Formyltetrahydrofolate  (cytosol)
   Genes: 1624__SBML_DOTpSBML_DOT__peg_._1576

4. rxn03005, EC 2.1.2.2
   2 H+ + Tetrahydrofolate + N-Formyl-GAR <-> H2O + 5-10-Methenyltetrahydrofolate + GAR  (cytosol)
   Genes: 1624__SBML_DOTpSBML_DOT__peg_._1702

5. S-Aminomethyldihydrolipoylprotein:(6S)-tetrahydrofolate aminomethyltransferase (ammonia-forming), EC 2.1.2.10
   H2O + 5-10-Methenyltetrahydrofolate <-> H+ + 5-Formyltetrahydrofolate  (cytosol)
   Genes: 1624__SBML_DOTpSBML_DOT__peg_._1702

6. 5-Formyltetrahydrofolate:L-glutamate N-formiminotransferase, EC 2.1.2.5
   L-Glutamate + 5-Formyltetrahydrofolate <-> H+ + Tetrahydrofolate + N-Formyl-L-glutamate  (cytosol)
   Genes: 1624__SBML_DOTpSBML_DOT__peg_._122

7. 5,6,7,8-Tetrahydrofolate:NADP+ oxidoreductase, EC 1.5.1.3
   NADP + Tetrahydrofolate <-> NADPH + H+ + Dihydrofolate  (cytosol)
   Genes: 1624__SBML_DOTpSBML_DOT__peg_._1661

8. Dihydrofolate:NADP+ oxidoreductase, EC 1.5.1.3
   NADP + Dihydrofolate <-> NADPH + H+ + Folate  (cytosol)
   Genes: 1624__SBML_DOTpSBML_DOT__peg_._1661

9. 5-Formyltetrahydrofolate cyclo-ligase (ADP-forming), EC 6.3.3.2
   ATP + 5-Formyltetrahydrofolate -> ADP + Phosphate + 5-10-Methenyltetrahydrofolate  (cytosol)
   Genes: 1624__SBML_DOTpSBML_DOT__peg_._186

10. 5-methyltetrahydrofolate:NADP+ oxidoreductase, EC 1.5.1.20
   NADPH + H+ + 5-10-Methylenetetrahydrofolate -> NADP + 5-Methyltetrahydrofolate  (cytosol)

Genes: 1624__SBML_DOTpSBML_DOT__peg_._201, 1624__SBML_DOTpSBML_DOT__peg_._122, 1624__SBML_DOTpSBML_DOT__peg_._1576, 1624__SBML_DOTpSBML_DOT__peg_._186, 1624__SBML_DOTpSBML_DOT__peg_._1702, 1624__SBML_DOTpSBML_DOT__peg_._1661

Subsystem: One carbon pool by folate